Organism: Escherichia coli IAI1
Category: Metabolite Pathway / Metabolic
Propagated by homology from SMP0002088

Description
Purine ribonucleoside degradation leads to the production of alpha-D-ribose-1-phosphate. Xanthosine is transported into the cytosol through a xapB. Once in the cytosol xanthosine interacts with phosphate through a xanthosine phosphorylase resulting in the release of a xanthine and a alpha-D-ribose-1-phosphate. Adenosine is transported through a nupC or a nupG transporter, once inside the cytosol it can either react with a phosphate through a adenosine phosphorylase resultin in the release of a adenine and an alpha-D-ribose-1-phosphate. Adenosine reacts with water and hydrogen ion through a adenosine deaminase resulting in the release of ammonium and inosine. Inosine reacts with phosphate through a inosine phosphorylase resulting in the release of a hypoxanthine and an alpha-D-ribose-1-phosphate. Guanosine reacts with a phosphate through a guanosine phosphorylase resulting in the release of a guanine and a alpha-D-ribose-1-phosphate.

References
PMID 1714590, PMID 7610040, PMID 9278503, PMID 16738553, PMID 6396164, PMID 3886014, PMID 6324103, PMID 1998686, PMID 9097039, PMID 7559336, PMID 17151449, PMID 15808857, PMID 3311747

Pathway: Purine Ribonucleosides Degradation (SMP0501847)